Vitamin B12 metabolism in Acinetobacter guillouiae CIP 63 46
Subsystem of AGORA2 Acinetobacter guillouiae CIP 63 46, a genome-scale metabolic model of Acinetobacter guillouiae CIP 63 46, version 2.01. It holds 12 reactions and 5 genes.

reaction | equation | compartment | EC | gene rule | PMID
CBIAT: Cobinamide adenyltransferase | ATP + Cobinamide + proton ⇌ Adenosyl cobinamide + triphosphate(5-) | cytosol | 2.5.1.17 | - | -
ADOCBIK: Adenosyl cobinamide kinase | Adenosyl cobinamide + ATP → Adenosyl cobinamide phosphate + ADP + proton | cytosol | 2.7.1.156 | F981_RS07615 | -
ACBIPGT: Adenosyl cobinamide phosphate guanyltransferase | Adenosyl cobinamide phosphate + GTP + proton → Adenosine-GDP-cobinamide + Diphosphate | cytosol | 2.7.1.156 | F981_RS07615 | -
ADOCBLS: Adenosylcobalamin 5-phosphate synthase | Adenosine-GDP-cobinamide + N1-(alpha-D-ribosyl)-5,6-dimethylbenzimidazole → Adenosylcobalamin + GMP + proton | cytosol | 3.1.3.73 | F981_RS07630 | -
ADOCBIK2: Adenosyl cobinamide kinase (GTP) | Adenosyl cobinamide + GTP → Adenosyl cobinamide phosphate + GDP + proton | cytosol | 2.7.1.156 | F981_RS07615 | -
CPPPGO2: Oxygen Independent coproporphyrinogen-III oxidase | 2 S-Adenosyl-L-methionine + Coproporphyrinogen III → 2 Carbon dioxide + 2 5-Deoxyadenosine + 2 L-methionine + Protoporphyrinogen IX | cytosol | 1.3.99.22 | F981_RS21265 | -
PPPGO3: protoporphyrinogen oxidase (anaerobic) | 3 Fumarate + Protoporphyrinogen IX → Protoporphyrin + 3 Succinate | cytosol | 1.3.3.4 | - | -
RZ5PP: alpha-ribazole 5-phosphate phosphatase | N1-(5-Phospho-alpha-D-ribosyl)-5,6-dimethylbenzimidazole + Water → hydrogenphosphate + N1-(alpha-D-ribosyl)-5,6-dimethylbenzimidazole | cytosol | 3.1.3.- | F981_RS07625 | -
UPP3MT3: S adenosyl L methionine uroporphyrinogen III C methyltransferase | S-Adenosyl-L-methionine + Uroporphyrinogen III ⇌ S-Adenosyl-L-homocysteine + proton + Precorrin 1 | cytosol | - | F981_RS13920 | -
P1CM: S adenosyl L methionine precorrin 1 C methyltransferase | S-Adenosyl-L-methionine + Precorrin 1 ⇌ S-Adenosyl-L-homocysteine + dihydrosirohydrochlorin | cytosol | - | F981_RS13920 | -
SHCHD2: sirohydrochlorin dehydrogenase (NAD) | dihydrosirohydrochlorin + Nicotinamide adenine dinucleotide → proton + Nicotinamide adenine dinucleotide - reduced + sirohydrochlorin | cytosol | 1.3.1.76, 2.1.1.107 | - | -
SHCHF: sirohydrochlorin ferrochelatase | Fe2+ + sirohydrochlorin → 3 proton + Siroheme | cytosol | 2.1.1.107, 1.3.1.76, 4.99.1.4 | F981_RS13920 | -

Genes: F981_RS07615, F981_RS07630, F981_RS21265, F981_RS13920, F981_RS07625